Exchange and demand reactions in Pseudomonas aeruginosa
Subsystem of Pseudomonas_aeruginosa_F23197_SEED_model (liaochen1988/Source_code_for_Pseudomonas_Metabolomics_Paper), a genome-scale metabolic model of Pseudomonas aeruginosa. It holds 93 reactions.

Boundary reactions, extracellular_0, both ways: H+; Fumarate; Urea; Succinate; L-methionine R-oxide; Pb; Glycine; PPi; Salicin; L-Proline; Na+; Cd2+; Cbl; L-Lysine; Cadaverine; GLUM; D-Fructose; H2O; L-Glutamate; Ubiquinone-8; Ubiquinol-8; Cu2+; Glycerol-3-phosphate; D-Mannitol; (R)-3-Hydroxybutanoate; NH3; L-Arginine; Ornithine; hexanesulfonate; Malonate; Maltose; Nicotinamide ribonucleotide; Glycerol; GABA; L-Methionine; Zn2+; Palmitate; L-Histidine; Sucrose; ethanesulfonate; Dulcose; Taurine; D-Serine; Spermidine; L-Serine; D-Methionine; N-Acetyl-D-glucosamine; L-Alanine; Ursin; Putrescine; XAN; Allantoin; Sorbitol; D-Alanine; Cytosine; Mg; K+; D-Mannose; Thiamin; L-Lactate; Isethionate; butanesulfonate; Phosphate; L-Tryptophan; Sulfate; fe3; Myristic acid; Mn2+; Co2+; L-Methionine S-oxide; Hg2+; Aminoethanol; L-Cysteate; D-Glucose; MOPS; TRHL; HYXN; Sulfoacetate; H2S2O3; L-Tyrosine; O2; Choline; methanesulfonate; Uracil; ocdca; L-Phenylalanine; L-Malate; CO2; 4-Hydroxy-benzylalcohol; Cl-; Ca2+.
Boundary reactions, cytosol_0, both ways: glycogen(n-1); Biomass.